One subsystem of SRR9205640.asm1 (Gibbons-Lab/2021_microbiome_course_data), a genome-scale metabolic model of an organism or community that the file does not name: 7 reactions and 5 genes.
The model file names no subsystems; reactions are grouped by the subsystem or pathway that their identifiers have in BiGG, VMH, KEGG or MetaCyc, so a group may be only a fragment of its pathway.

- 2,3-Dihydrodipicolinate + H+ + NADH → NAD+ + 2,3,4,5-Tetrahydrodipicolinate in the cytosol. Dihydrodipicolinate reductase (NADH) reversible (EC 1.3.1.26), encoded by k141_33_21.
- Acetyl-CoA + H2O + 2,3,4,5-Tetrahydrodipicolinate ⇌ CoA + N-Acetyl-L-2-amino-6-oxopimelate in the cytosol. L-2,3,4,5-tetrahydrodipicolinate N2-acetyltransferase (EC 2.3.1.-, 2.3.1.89), encoded by k141_17_155 or k141_17_66.
- L-Glutamate + N-Acetyl-L-2-amino-6-oxopimelate ⇌ 2-Oxoglutarate + N6-Acetyl-LL-2,6-diaminoheptanedioate in the cytosol. E N-acetyl-L,L-diaminopimelate aminotransferase (EC 2.6.1.-), encoded by k141_66_120.
- Acetyl-CoA + 2-Oxoglutarate + H2O + 2 H+ ⇌ CoA + 2 Hydroxybutane 1 2 4 tricarboxylate C7H7O7 in the cytosol. AACT, encoded by k141_63_97.
- 2 Hydroxybutane 1 2 4 tricarboxylate C7H7O7 ⇌ Homoisocitrate C7H7O7 in the cytosol. HCITI, no gene assigned.
- Homoisocitrate C7H7O7 + NAD+ ⇌ 2 Oxoadipate + CO2 + 3 H+ + NADH in the cytosol. HICITD, encoded by k141_63_97.
- H2O + N6-Acetyl-LL-2,6-diaminoheptanedioate ⇌ LL-2,6-Diaminoheptanedioate + Acetate in the cytosol. N-acetyl-L,L-diaminopimelate deacetylase (EC 3.5.1.47), no gene assigned.

Subsystem: Lysine biosynthesis